2702.329 (emmamglass/bacterialvaginosis_interactions): Glycine, serine and threonine metabolism
Organism: Gardnerella vaginalis
11 reactions and 12 genes.
The model file names no subsystems; reactions are grouped by the subsystem or pathway that their identifiers have in BiGG, VMH, KEGG or MetaCyc, so a group may be only a fragment of its pathway.
Gene identifiers with a prefix, such as gvg:HMPREF0421_20795, appear to be sequence matches in KEGG and can belong to other species.

reaction | equation | compartment | EC | gene rule | PMID
rxn30983_c: L-O-Phosphoserine phosphohydrolase | phosphoserine + H2O => L-Serine + Phosphate | cytosol | 3.1.3.3 | gvg:HMPREF0421_20795 | -
rxn32961_c: L-Serine Ammonia-Lyase | L-Serine => NH3 + Pyruvate | cytosol | 4.2.1.13, 4.3.1.17, 4.3.1.19 | gvg:HMPREF0421_20456 | -
rxn01964_c: L-Serine Hydro-Lyase [Adding 1-C-(Indol-3-Yl)Glycerol 3-Phosphate; L-Tryptophan And Glyceraldehyde-3-Phosphate-Forming] | Indoleglycerol phosphate + L-Serine <=> H2O + L-Tryptophan + Glyceraldehyde3-phosphate | cytosol | 4.2.1.20 | - | -
rxn01142_c: Creatine amidinohydrolase | Creatine + H2O => Urea + Sarcosine | cytosol | 3.5.3.3 | bph:Bphy_6284 | -
rxn16641_c: R09800 | Ectoine + H2O <=> (2S)-2-acetamido-4-aminobutanoate | cytosol | 3.5.4.44 | rsq:Rsph17025_3177 | -
rxn38153_c: ATP:L-homoserine O-phosphotransferase | L-Homoserine + ATP => O-Phospho-L-homoserine + ADP + H+ | cytosol | 2.7.1.39 | gvh:HMPREF9231_1047 or gvh:HMPREF9231_1240 | -
rxn31088_c: O-Phospho-L-homoserine phospho-lyase (adding water) | H2O + O-Phospho-L-homoserine => L-Threonine + Phosphate | cytosol | 4.2.3.1, 4.2.99.2 | gvh:HMPREF9231_0704 | -
rxn27724_c: Aspartate Kinase | ATP + L-Aspartate <=> ADP + 4-Phospho-L-aspartate | cytosol | 2.7.2.4 | gvg:HMPREF0421_20042 or blo:BL0493 | -
rxn33374_c: Aspartate-Semialdehyde Dehydrogenase | 4-Phospho-L-aspartate + NADPH + H+ <=> L-Aspartate4-semialdehyde + NADP + Phosphate | cytosol | 1.2.1.11 | kci:CKCE_0405 or gvg:HMPREF0421_20040 | -
rxn27933_c: Homoserine Dehydrogenase | NAD + L-Homoserine <=> NADH + H+ + L-Aspartate4-semialdehyde | cytosol | 1.1.1.3 | gvg:HMPREF0421_20315 | -
rxn27932_c: Homoserine Dehydrogenase | NADP + L-Homoserine <=> NADPH + H+ + L-Aspartate4-semialdehyde | cytosol | 1.1.1.3 | gvg:HMPREF0421_20315 | -